One subsystem of Bradyrhizobium_sp__Leaf396_SEED_model (roschlec/phdproject), a genome-scale metabolic model of Bradyrhizobium sp. Leaf396: 9 reactions and 15 genes.
The model file names no subsystems; reactions are grouped by the subsystem or pathway that their identifiers have in BiGG, VMH, KEGG or MetaCyc, so a group may be only a fragment of its pathway.

- H2O + Serine phosphoethanolamine <=> L-Serine + H+ + Phosphoethanolamine in the cytosol_0. Serine-phosphoethanolamine ethanolaminephosphohydrolase (EC 3.1.4.13), encoded by fig|1736363.4.peg.131 or fig|1736363.4.peg.6006 or fig|1736363.4.peg.830 or fig|1736363.4.peg.4747.
- CTP + Phosphoethanolamine <=> PPi + CDPethanolamine in the cytosol_0. CTP:ethanolamine-phosphate cytidylyltransferase (EC 2.7.7.14), encoded by fig|1736363.4.peg.6149.
- H2O + Glycerophosphocholine => H+ + Glycerol-3-phosphate + Choline in the cytosol_0. sn-Glycero-3-phosphocholine glycerophosphohydrolase (EC 3.1.4.2, 3.1.4.46), encoded by fig|1736363.4.peg.6498 or fig|1736363.4.peg.177 or fig|1736363.4.peg.3002.
- NADP + Glycerol-3-phosphate <=> NADPH + H+ + Glycerone-phosphate in the cytosol_0. sn-Glycerol-3-phosphate:NADP+ 2-oxidoreductase (EC 1.1.1.94), encoded by fig|1736363.4.peg.6297 or fig|1736363.4.peg.6297.
- NAD + Glycerol-3-phosphate <=> NADH + H+ + Glycerone-phosphate in the cytosol_0. sn-Glycerol-3-phosphate:NAD+ 2-oxidoreductase (EC 1.1.1.8, 1.1.1.94), encoded by fig|1736363.4.peg.6297 or fig|1736363.4.peg.6297.
- Glycerone-phosphate + Acyl-CoA <=> CoA + Acylglycerone phosphate in the cytosol_0. Acyl-CoA:glycerone-phosphate O-acyltransferase (EC 2.3.1.42), encoded by fig|1736363.4.peg.3946.
- FAD + H+ + Glycerol-3-phosphate <=> Glycerone-phosphate + FADH2 in the cytosol_0. sn-Glycerol-3-phosphate:(acceptor) 2-oxidoreductase (EC 1.1.5.3, 1.1.99.5), encoded by fig|1736363.4.peg.1317 or fig|1736363.4.peg.1931.
- H2O + Glycerophosphoethanolamine => H+ + Glycerol-3-phosphate + Aminoethanol in the cytosol_0. sn-Glycero-3-phosphoethanolamine glycerophosphohydrolase (EC 3.1.4.2, 3.1.4.46), encoded by fig|1736363.4.peg.177 or fig|1736363.4.peg.3002 or fig|1736363.4.peg.6498.
- Aminoethanol => NH3 + Acetaldehyde in the cytosol_0. ethanolamine ammonia lyase acetaldehyde forming (EC 4.3.1.7), encoded by fig|1736363.4.peg.5987 or fig|1736363.4.peg.5985 or fig|1736363.4.peg.7109.

Genes: fig|1736363.4.peg.5987, fig|1736363.4.peg.5985, fig|1736363.4.peg.7109, fig|1736363.4.peg.6297, fig|1736363.4.peg.131, fig|1736363.4.peg.6006, fig|1736363.4.peg.830, fig|1736363.4.peg.4747, fig|1736363.4.peg.6498, fig|1736363.4.peg.177, fig|1736363.4.peg.3002, fig|1736363.4.peg.6149, fig|1736363.4.peg.3946, fig|1736363.4.peg.1317, fig|1736363.4.peg.1931

Subsystem: Glycerophospholipid metabolism